Cardiolipin Biosynthesis CL(a-13:0/i-17:0/a-13:0/i-14:0) (SMP0046894, PW047800)

Organism: Homo sapiens
Category: Disease

Summary
Cardiolipin (CL) is an important component of the inner mitochondrial membrane where it constitutes about 20% of the total lipid composition. It is essential for the optimal function of numerous enzymes that are involved in mitochondrial energy metabolism. (Wikipedia) Cardiolipin biosynthesis occurs mainly in the mitochondria, but there also exists an alternative synthesis route for CDP-diacylglycerol that takes place in the endoplasmic reticulum. This second route may supplement this pathway. All membrane-localized enzymes are coloured dark green in the image. First, dihydroxyacetone phosphate (or glycerone phosphate) from glycolysis is used by the cytosolic enzyme glycerol-3-phosphate dehydrogenase [NAD(+)] to synthesize sn-glycerol 3-phosphate. Second, the mitochondrial outer membrane enzyme glycerol-3-phosphate acyltransferase esterifies an acyl-group to the sn-1 position of sn-glycerol 3-phosphate to form 1-acyl-sn-glycerol 3-phosphate (lysophosphatidic acid or LPA). Third, the enzyme 1-acyl-sn-glycerol-3-phosphate acyltransferase converts LPA into phosphatidic acid (PA or 1,2-diacyl-sn-glycerol 3-phosphate) by esterifying an acyl-group to the sn-2 position of the glycerol backbone. PA is then transferred to the inner mitochondrial membrane to continue cardiolipin synthesis. Fourth, magnesium-dependent phosphatidate cytidylyltransferase catalyzes the conversion of PA into CDP-diacylglycerol. Fifth, CDP-diacylglycerol--glycerol-3-phosphate 3-phosphatidyltransferase synthesizes phosphatidylglycerophosphate (PGP). Sixth, phosphatidylglycerophosphatase and protein-tyrosine phosphatase dephosphorylates PGP to form phosphatidylglycerol (PG). Last, cardiolipin synthase catalyzes the synthesis of cardiolipin by transferring a phosphatidyl group from a second CDP-diacylglycerol to PG. It requires a divalent metal cation cofactor. Newly synthesized cardiolipins undergo remodeling, a process carried out by the enzyme tafazzin. A mutated tafazzin gene disrupts this post-synthetic remodeling and causes Barth syndrome (BTHS), an X-linked human disease (PMID: 16973164). BTHS patients seem to lack acyl specificity and consequently, many potential cardiolipin species can exist (PMID: 16226238).

Proteins
Phosphatidate cytidylyltransferase 2 (CDS2, O95674); Cardiolipin synthase (CRLS1, Q9UJA2); CDP-diacylglycerol--glycerol-3-phosphate 3-phosphatidyltransferase, mitochondrial (PGS1, Q32NB8); Glycerol-3-phosphate acyltransferase 1, mitochondrial (GPAM, Q9HCL2); Glycerol-3-phosphate dehydrogenase [NAD(+)], cytoplasmic (GPD1, P21695); Phosphatidylglycerophosphatase and protein-tyrosine phosphatase 1 (PTPMT1, Q8WUK0); 1-acyl-sn-glycerol-3-phosphate acyltransferase epsilon (AGPAT5, Q9NUQ2)

Metabolites
Anteisotridecanoyl-CoA; CDP-DG(a-13:0/i-14:0); CDP-DG(a-13:0/i-17:0); CL(a-13:0/i-17:0/a-13:0/i-14:0); Coenzyme A; Cytidine monophosphate; Cytidine triphosphate; Dihydroxyacetone phosphate; Glycerol 3-phosphate; Hydrogen Ion; Isoheptadecanoyl-CoA; LPA(a-13:0/0:0); NAD; NADH; PA(a-13:0/i-17:0); PG(a-13:0/i-17:0); PGP(a-13:0/i-17:0); Phosphate; Pyrophosphate; Water

Steps
1. NADH + Dihydroxyacetone phosphate + Hydrogen Ion => NAD + Glycerol 3-phosphate; enzyme: Glycerol-3-phosphate dehydrogenase [NAD(+)], cytoplasmic (GPD1)
2. Anteisotridecanoyl-CoA + Glycerol 3-phosphate => Coenzyme A + LPA(a-13:0/0:0); enzyme: Glycerol-3-phosphate acyltransferase 1, mitochondrial (GPAM)
3. Isoheptadecanoyl-CoA + LPA(a-13:0/0:0) => Coenzyme A + PA(a-13:0/i-17:0); enzyme: 1-acyl-sn-glycerol-3-phosphate acyltransferase epsilon (AGPAT5)
4. Cytidine triphosphate + PA(a-13:0/i-17:0) => CDP-DG(a-13:0/i-17:0) + Pyrophosphate; enzyme: Phosphatidate cytidylyltransferase 2 (CDS2); EC 2.7.7.41
5. CDP-DG(a-13:0/i-17:0) + Glycerol 3-phosphate => Cytidine monophosphate + PGP(a-13:0/i-17:0); enzyme: CDP-diacylglycerol--glycerol-3-phosphate 3-phosphatidyltransferase, mitochondrial (PGS1); EC 2.7.8.5
6. Water + PGP(a-13:0/i-17:0) => Phosphate + PG(a-13:0/i-17:0); enzyme: Phosphatidylglycerophosphatase and protein-tyrosine phosphatase 1 (PTPMT1)
7. CDP-DG(a-13:0/i-14:0) + PG(a-13:0/i-17:0) => Cytidine monophosphate + CL(a-13:0/i-17:0/a-13:0/i-14:0); enzyme: Cardiolipin synthase (CRLS1)

Linked pathways
Glycolysis via Dihydroxyacetone phosphate

References
PMID 16678169, PMID 21173190, PMID 22409430, PMID 18238778, PMID 16460752, PMID 24549054, PMID 7772607, PMID 14702039, PMID 17974005